Lactobacillus equi DPC 6820 (Tjmoutinho/Lactobacillus): Reactions with no subsystem (part 1 of 2)
Organism: Ligilactobacillus equi DPC 6820
264 reactions and 181 genes.

1. N-Acyl-L-aspartate amidohydrolase (rxn00390_c), EC 3.5.1.15
   H2O + N-Acyl-L-aspartate <=> L-Aspartate + Carboxylic acid  (cytosol)
   Genes: 1392007_._3_._peg_._1644

2. aminopeptidase (rxn12637_c), EC 3.4.13.18
   H2O + gly-asp-L <=> Glycine + L-Aspartate  (cytosol)
   Genes: 1392007_._3_._peg_._1578 or 1392007_._3_._peg_._273

3. Gly-Phe aminopeptidase (rxn12846_c), EC 3.4.11.2
   H2O + Gly-Phe <=> Glycine + L-Phenylalanine  (cytosol)
   Genes: 1392007_._3_._peg_._1578 or 1392007_._3_._peg_._273

4. aminopeptidase (rxn12641_c), EC 3.4.13.18
   H2O + L-alanylglycine <=> Glycine + L-Alanine  (cytosol)
   Genes: 1392007_._3_._peg_._1578 or 1392007_._3_._peg_._273

5. Gly-Try aminopeptidase (rxn12847_c), EC 3.4.11.2
   H2O + Gly-Tyr <=> Glycine + L-Tyrosine  (cytosol)
   Genes: 1392007_._3_._peg_._1578 or 1392007_._3_._peg_._273

6. aminopeptidase (rxn12646_c), EC 3.4.13.18
   H2O + Gly-Gln <=> Glycine + L-Glutamine  (cytosol)
   Genes: 1392007_._3_._peg_._1578 or 1392007_._3_._peg_._273

7. Gly-Cys aminopeptidase (rxn12844_c), EC 3.4.11.2
   H2O + Gly-Cys <=> Glycine + L-Cysteine  (cytosol)
   Genes: 1392007_._3_._peg_._1578 or 1392007_._3_._peg_._273

8. methionyl aminopeptidase (rxn12634_c)
   H2O + gly-glu-L <=> L-Glutamate + Glycine  (cytosol)
   Genes: 1392007_._3_._peg_._1578 or 1392007_._3_._peg_._273

9. 10-Formyltetrahydrofolate:L-glutamate ligase (ADP-forming) (rxn01210_c), EC 6.3.2.12, 6.3.2.17
   ATP + L-Glutamate + 10-Formyltetrahydrofolate => ADP + Phosphate + H+ + 10-Formyl-THF-L-glutamate  (cytosol)
   Genes: 1392007_._3_._peg_._368 and 1392007_._3_._peg_._368

10. methionyl aminopeptidase (rxn12640_c)
   H2O + ala-L-glu-L <=> L-Glutamate + L-Alanine  (cytosol)
   Genes: 1392007_._3_._peg_._1578 or 1392007_._3_._peg_._273

11. 4-Hydroxy-L-glutamate:2-oxoglutarate aminotransferase (rxn02339_c), EC 2.6.1.23
   2-Oxoglutarate + 4-Hydroxy-L-glutamate <=> L-Glutamate + 4-Hydroxy-2-oxoglutarate  (cytosol)
   Genes: 1392007_._3_._peg_._1099 or 1392007_._3_._peg_._1761 or 1392007_._3_._peg_._405 or 1392007_._3_._peg_._413

12. ATP:L-glutamate 1-phosphotransferase (rxn00181_c), EC 2.7.2.13
   ATP + L-Glutamate + H+ <=> ADP + L-Glutamyl 1-phosphate  (cytosol)
   Genes: 1392007_._3_._peg_._529

13. GramPositiveBiomass auto biomass (bio1)
   41.2914 ATP + 0.00793966 NAD + 0.00793966 NADP + 0.00793966 CoA + 0.00793966 FAD + 0.00793966 Pyridoxal phosphate + 0.00793966 S-Adenosyl-L-methionine + 0.261005 L-Glutamate + 0.00793966 Heme + 0.00793966 Mn2+ + 0.409331 Glycine + 0.00793966 Zn2+ + 0.267561 L-Alanine + 0.0424026 GTP + 0.323695 L-Lysine + 0.148326 L-Aspartate + 0.00793966 GSH + 0.00793966 Sulfate + 0.193398 L-Arginine + 0.0261242 CTP + 0.261005 L-Glutamine + 0.216753 L-Serine + 0.00793966 TPP + 0.00793966 Cu2+ + 0.113498 L-Methionine + 0.0282247 UTP + 0.00793966 Ca2+ + 0.0544956 L-Tryptophan + 0.176189 L-Phenylalanine + 41.257 H+ + 0.11104 L-Tyrosine + 0.056954 L-Cysteine + 0.00793966 Tetrahydrofolate + 0.00793966 Cl- + 0.34746 L-Leucine + 0.0163408 dATP + 0.00793966 Putrescine + 0.0819482 L-Histidine + 0.161028 L-Proline + 0.148326 L-Asparagine + 0.00793966 Co2+ + 0.307716 L-Valine + 0.186842 L-Threonine + 0.00793966 Calomide + 0.00793966 10-Formyltetrahydrofolate + 0.00793966 K+ + 0.00793966 Riboflavin + 0.0105355 dGTP + 0.00793966 Mg + 0.00793966 Spermidine + 0.270429 L-Isoleucine + 0.00793966 5-Methyltetrahydrofolate + 0.0105355 dCTP + 0.0163408 TTP + 0.00793966 Siroheme + 0.00180606 Bactoprenyl diphosphate + 0.00793966 Fe2+ + 0.00793966 fe3 + 0.00180606 tcam + 0.00793966 ACP + 0.00793966 2-Demethylmenaquinone 8 + 0.00793966 Menaquinone 8 + 0.00858713 phosphatidylethanolamine dioctadecanoyl + 0.00858713 Phosphatidylglycerol dioctadecanoyl + 0.00793966 Ubiquinone-8 + 0.00180606 Peptidoglycan polymer (n subunits) + 0.00180606 glycerol teichoic acid (n=45), linked, unsubstituted + 0.00180606 glycerol teichoic acid (n=45), linked, D-ala substituted + 0.00180606 glycerol teichoic acid (n=45), linked, glucose substituted + 0.00858713 Diisoheptadecanoylphosphatidylethanolamine + 0.00858713 Dianteisoheptadecanoylphosphatidylethanolamine + 0.00858713 Diisoheptadecanoylphosphatidylglycerol + 0.00858713 Dianteisoheptadecanoylphosphatidylglycerol + 0.00180606 Stearoyllipoteichoic acid (n=24), linked, unsubstituted + 0.00180606 Isoheptadecanoyllipoteichoic acid (n=24), linked, unsubstituted + 0.00180606 Anteisoheptadecanoyllipoteichoic acid (n=24), linked, unsubstituted + 0.00180606 Stearoyllipoteichoic acid (n=24), linked, glucose substituted + 0.00180606 Isoheptadecanoyllipoteichoic acid (n=24), linked, glucose substituted + 0.00180606 Anteisoheptadecanoyllipoteichoic acid (n=24), linked, glucose substituted + 0.00180606 Stearoyllipoteichoic acid (n=24), linked, N-acetyl-D-glucosamine + 0.00180606 Isoheptadecanoyllipoteichoic acid (n=24), linked, N-acetyl-D-glucosamine + 0.00180606 Anteisoheptadecanoyllipoteichoic acid (n=24), linked, N-acetyl-D-glucosamine + 0.00180606 Stearoyllipoteichoic acid (n=24), linked, D-alanine substituted + 0.00180606 Isoheptadecanoyllipoteichoic acid (n=24), linked, D-alanine substituted + 0.00180606 Anteisoheptadecanoyllipoteichoic acid (n=24), linked, D-alanine substituted + 0.00858713 Stearoylcardiolipin (B. subtilis) + 0.00858713 Isoheptadecanoylcardiolipin (B. subtilis) + 0.00858713 Anteisoheptadecanoylcardiolipin (B. subtilis) + Protein biosynthesis + DNA replication + RNA transcription => 45.354 H2O + 41.257 ADP + 41.2491 Phosphate + 0.184899 PPi + 0.00793966 Dimethylbenzimidazole + 0.00793966 Cobinamide + Biomass + 0.00793966 apo-ACP + 0.00722423 Peptidoglycan polymer (n-1 subunits)  (cytosol)

14. Peptidoglycan subunit synthesis (rxn10199_c)
   Undecaprenyl-diphospho-N-acetylmuramoyl--N-acetylglucosamine-L-ala-D-glu-meso-2-6-diaminopimeloyl-D-ala-D-ala + Peptidoglycan polymer (n-1 subunits) <=> Bactoprenyl diphosphate + Peptidoglycan polymer (n subunits)  (cytosol)
   Genes: 1392007_._3_._peg_._563 or 1392007_._3_._peg_._748

15. Teichoic acid (glucose substituted) export (rxn10195_c), EC 3.6.3.40
   Prenol-45n teichoic acid-glucose substituted + Peptidoglycan polymer (n-1 subunits) => H+ + Undecaprenylphosphate + glycerol teichoic acid (n=45), linked, glucose substituted  (cytosol)

16. Teichoic acid (D-alanine substituted) export (rxn10196_c), EC 3.6.3.40
   Prenol-45n teichoic acid-alanine substituted + Peptidoglycan polymer (n-1 subunits) => H+ + Undecaprenylphosphate + glycerol teichoic acid (n=45), linked, D-ala substituted  (cytosol)

17. Teichoic acid (unsubstituted) export (rxn10194_c), EC 3.6.3.40
   Prenol-45n teichoic acid + Peptidoglycan polymer (n-1 subunits) => H+ + Undecaprenylphosphate + glycerol teichoic acid (n=45), linked, unsubstituted  (cytosol)

18. methionyl aminopeptidase (rxn12644_c)
   H2O + ala-L-Thr-L <=> L-Alanine + L-Threonine  (cytosol)
   Genes: 1392007_._3_._peg_._1578 or 1392007_._3_._peg_._273

19. aminopeptidase (rxn12639_c), EC 3.4.13.18
   H2O + Ala-Gln <=> L-Alanine + L-Glutamine  (cytosol)
   Genes: 1392007_._3_._peg_._1578 or 1392007_._3_._peg_._273

20. aminopeptidase (rxn12633_c), EC 3.4.13.18
   H2O + ala-L-asp-L <=> L-Alanine + L-Aspartate  (cytosol)
   Genes: 1392007_._3_._peg_._1578 or 1392007_._3_._peg_._273

21. aminopeptidase (rxn12642_c), EC 3.4.13.18
   H2O + Ala-His <=> L-Alanine + L-Histidine  (cytosol)
   Genes: 1392007_._3_._peg_._1578 or 1392007_._3_._peg_._273

22. methionyl aminopeptidase (rxn12636_c)
   H2O + H+ + met-L-ala-L <=> L-Alanine + L-Methionine  (cytosol)
   Genes: 1392007_._3_._peg_._1578 or 1392007_._3_._peg_._273

23. aminopeptidase (rxn12635_c), EC 3.4.13.18
   H2O + Gly-Met <=> Glycine + L-Methionine  (cytosol)
   Genes: 1392007_._3_._peg_._1578 or 1392007_._3_._peg_._273

24. Gly-Leu aminopeptidase (rxn12845_c), EC 3.4.11.2
   H2O + Gly-Leu <=> Glycine + L-Leucine  (cytosol)
   Genes: 1392007_._3_._peg_._1578 or 1392007_._3_._peg_._273

25. Glycodeoxycholate amidohydrolase (rxn03094_c), EC 3.5.1.24
   H2O + Glycodeoxycholate <=> Glycine + Deoxycholate  (cytosol)
   Genes: 1392007_._3_._peg_._2015

26. methionyl aminopeptidase (rxn12645_c)
   H2O + gly-asn-L <=> Glycine + L-Asparagine  (cytosol)
   Genes: 1392007_._3_._peg_._1578 or 1392007_._3_._peg_._273

27. Taurodeoxycholate amidohydrolase (rxn03095_c), EC 3.5.1.24
   H2O + Taurodeoxycholate <=> Taurine + Deoxycholate  (cytosol)
   Genes: 1392007_._3_._peg_._2015

28. thiazole phosphate synthesis (rxn09310_c)
   ATP + L-Tyrosine + L-Cysteine + 1-deoxy-D-xylulose5-phosphate => H2O + CO2 + PPi + AMP + L-Alanine + 2 H+ + 4-Methyl-5--2-phosphoethyl-thiazole + 4-Hydroxy-benzylalcohol  (cytosol)
   Genes: 1392007_._3_._peg_._332

29. O-Succinyl-L-homoserine succinate-lyase (adding cysteine) (rxn01816_c), EC 2.5.1.48
   Succinate + H+ + Cystathionine <=> L-Cysteine + O-Succinyl-L-homoserine  (cytosol)
   Genes: 1392007_._3_._peg_._797

30. O-Acylcarnitine acylhydrolase (rxn06062_c), EC 3.1.1.28
   H2O + O-Acylcarnitine <=> Carboxylic acid + H+ + Carnitine  (cytosol)
   Genes: 1392007_._3_._peg_._1612

31. rxn07056 (rxn07056_c), EC 3.5.1.1, 3.5.1.12, 3.5.1.19
   H2O + Amide <=> NH3 + Carboxylic acid  (cytosol)
   Genes: 1392007_._3_._peg_._783

32. [Acyl-carrier-protein] acetyltransferase (rxn05457_c)
   CoA + Myristoyl-ACP <=> Myristoyl-CoA + ACP  (cytosol)
   Genes: 1392007_._3_._peg_._1990

33. stearyl-ACP:[acyl-carrier-protein] transferase (rxn05459_c), EC 2.3.1.3
   CoA + H+ + Octodecanoyl-ACP <=> strcoa + ACP  (cytosol)
   Genes: 1392007_._3_._peg_._1990

34. 13-methyl-tetra-decanoyl-ACP:[acyl-carrier-protein] transferase (rxn05453_c), EC 2.3.1.0
   CoA + 2 H+ + 13-methyl-tetra-decanoyl-ACP <=> fa3coa + ACP  (cytosol)
   Genes: 1392007_._3_._peg_._1990

35. 2-methylbutanoyl-CoA:[acyl-carrier-protein] transferase (rxn05358_c), EC 2.3.1.0
   2-Methylbutyryl-CoA + ACP <=> CoA + H+ + 2-methylbutyryl-ACP  (cytosol)
   Genes: 1392007_._3_._peg_._1990

36. 4-methyl-3-oxo-hexanoyl-ACP:malonyl-[acyl-carrier-protein] C-acyltransferase (decarboxylating) (rxn05359_c), EC 2.3.1.0
   Malonyl-acyl-carrierprotein- + 2-methylbutyryl-ACP => CO2 + ACP + 4-methyl-3-oxo-hexanoyl-ACP  (cytosol)
   Genes: (1392007_._3_._peg_._1288 or 1392007_._3_._peg_._1992) and 1392007_._3_._peg_._1988

37. 2-methylpropionyl-CoA:[acyl-carrier-protein] transferase (rxn05408_c), EC 2.3.1.0
   Isobutyryl-CoA + ACP <=> CoA + H+ + isobutyryl-ACP  (cytosol)
   Genes: 1392007_._3_._peg_._1990

38. 2-methylpropionyl-ACP:malonyl-[acyl-carrier-protein] C-acyltransferase (decarboxylating) (rxn05409_c), EC 2.3.1.0
   Malonyl-acyl-carrierprotein- + isobutyryl-ACP => CO2 + ACP + 4-methyl-3-oxo-pentanoyl-ACP  (cytosol)
   Genes: (1392007_._3_._peg_._1288 or 1392007_._3_._peg_._1992) and 1392007_._3_._peg_._1988

39. 14-methyl-hexa-decanoyl-ACP:[acyl-carrier-protein] transferase (rxn05452_c), EC 2.3.1.0
   CoA + 2 H+ + 14-methyl-hexa-decanoyl-ACP <=> fa12coa + ACP  (cytosol)
   Genes: 1392007_._3_._peg_._1990

40. anteisoheptadecanoyl-glycerol-3-phosphate O-acyltransferase (rxn10206_c), EC 2.3.1.15
   Glycerol-3-phosphate + fa12coa => CoA + 1-anteisoheptadecanoyl-sn-glycerol 3-phosphate  (cytosol)

41. anteisoheptadecanoyl-1-acylglycerol-3-phosphate O-acyltransferase (rxn10215_c), EC 2.3.1.51
   fa12coa + 1-anteisoheptadecanoyl-sn-glycerol 3-phosphate => CoA + H+ + 1,2-dianteisoheptadecanoyl-sn-glycerol 3-phosphate  (cytosol)

42. anteisoheptadecanoyl-Diacylglycerol kinase (rxn10254_c), EC 2.7.1.107
   ATP + 1,2-Dianteisoheptadecanoyl-sn-glycerol <=> ADP + 1,2-dianteisoheptadecanoyl-sn-glycerol 3-phosphate  (cytosol)
   Genes: 1392007_._3_._peg_._2052

43. anteisoheptadecanoyl-phosphatidate cytidylyltransferase (rxn10221_c), EC 2.7.7.41
   CTP + 1,2-dianteisoheptadecanoyl-sn-glycerol 3-phosphate <=> PPi + H+ + CDP-1,2-dianteisoheptadecanoylglycerol  (cytosol)
   Genes: 1392007_._3_._peg_._1067

44. anteisoheptadecanoyl-CDPdiacylglycerol:sn-glycerol-3-phosphate 3-phosphatidyltransferase (rxn10260_c), EC 2.7.8.5
   Glycerol-3-phosphate + CDP-1,2-dianteisoheptadecanoylglycerol <=> CMP + Dianteisoheptadecanoylphosphatidylglycerophosphate  (cytosol)
   Genes: 1392007_._3_._peg_._1625

45. anteisoheptadecanoyl-Phosphatidylglycerophosphate phosphohydrolase (rxn10266_c), EC 3.1.3.27
   H2O + Dianteisoheptadecanoylphosphatidylglycerophosphate => Phosphate + H+ + Dianteisoheptadecanoylphosphatidylglycerol  (cytosol)

46. anteisoheptadecanoyl-cardiolipin synthase (rxn10338_c)
   2 Dianteisoheptadecanoylphosphatidylglycerol => Glycerol + Anteisoheptadecanoylcardiolipin (B. subtilis)  (cytosol)

47. anteisoheptadecanoyl-CDPdiacylglycerol-serine O-phosphatidyltransferase (rxn10227_c), EC 2.7.8.8
   L-Serine + CDP-1,2-dianteisoheptadecanoylglycerol => CMP + 2 H+ + Dianteisoheptadecanoylphosphatidylserine  (cytosol)

48. anteisoheptadecanoyl-phosphatidylserine decarboxylase (rxn10233_c), EC 4.1.1.65
   2 H+ + Dianteisoheptadecanoylphosphatidylserine => CO2 + Dianteisoheptadecanoylphosphatidylethanolamine  (cytosol)

49. 12-methyl-tetra-decanoyl-ACP:[acyl-carrier-protein] transferase (rxn05451_c), EC 2.3.1.0
   CoA + 2 H+ + 12-methyl-tetra-decanoyl-ACP <=> fa4coa + ACP  (cytosol)
   Genes: 1392007_._3_._peg_._1990

50. 12-methyl-tridecanoyl-ACP:[acyl-carrier-protein] transferase (rxn05455_c), EC 2.3.1.0
   CoA + 2 H+ + 12-methyl-tridecanoyl-ACP <=> fa1coa + ACP  (cytosol)
   Genes: 1392007_._3_._peg_._1990

51. 15-methyl-hexa-decanoyl-ACP:[acyl-carrier-protein] transferase (rxn05454_c), EC 2.3.1.0
   CoA + 2 H+ + 15-methyl-hexa-decanoyl-ACP <=> fa11coa + ACP  (cytosol)
   Genes: 1392007_._3_._peg_._1990

52. isoheptadecanoyl-1-acylglycerol-3-phosphate O-acyltransferase (rxn10214_c), EC 2.3.1.51
   fa11coa + 1-isoheptadecanoyl-sn-glycerol 3-phosphate => CoA + H+ + 1,2-diisoheptadecanoyl-sn-glycerol 3-phosphate  (cytosol)

53. isoheptadecanoyl-Diacylglycerol kinase (rxn10253_c), EC 2.7.1.107
   ATP + 1,2-Diisoheptadecanoyl-sn-glycerol <=> ADP + 1,2-diisoheptadecanoyl-sn-glycerol 3-phosphate  (cytosol)
   Genes: 1392007_._3_._peg_._2052

54. isoheptadecanoyl-phosphatidate cytidylyltransferase (rxn10220_c), EC 2.7.7.41
   CTP + 1,2-diisoheptadecanoyl-sn-glycerol 3-phosphate <=> PPi + H+ + CDP-1,2-diisoheptadecanoylglycerol  (cytosol)
   Genes: 1392007_._3_._peg_._1067

55. isoheptadecanoyl-CDPdiacylglycerol:sn-glycerol-3-phosphate 3-phosphatidyltransferase (rxn10259_c), EC 2.7.8.5
   Glycerol-3-phosphate + CDP-1,2-diisoheptadecanoylglycerol <=> CMP + Diisoheptadecanoylphosphatidylglycerophosphate  (cytosol)
   Genes: 1392007_._3_._peg_._1625

56. isoheptadecanoyl-Phosphatidylglycerophosphate phosphohydrolase (rxn10265_c), EC 3.1.3.27
   H2O + Diisoheptadecanoylphosphatidylglycerophosphate => Phosphate + H+ + Diisoheptadecanoylphosphatidylglycerol  (cytosol)

57. isoheptadecanoyl-cardiolipin synthase (rxn10337_c)
   2 Diisoheptadecanoylphosphatidylglycerol => Glycerol + Isoheptadecanoylcardiolipin (B. subtilis)  (cytosol)

58. isoheptadecanoyl-CDPdiacylglycerol-serine O-phosphatidyltransferase (rxn10226_c), EC 2.7.8.8
   L-Serine + CDP-1,2-diisoheptadecanoylglycerol => CMP + 2 H+ + Diisoheptadecanoylphosphatidylserine  (cytosol)

59. isoheptadecanoyl-phosphatidylserine decarboxylase (rxn10232_c), EC 4.1.1.65
   2 H+ + Diisoheptadecanoylphosphatidylserine => CO2 + Diisoheptadecanoylphosphatidylethanolamine  (cytosol)

60. isoheptadecanoyl-glycerol-3-phosphate O-acyltransferase (rxn10205_c), EC 2.3.1.15
   Glycerol-3-phosphate + fa11coa => CoA + 1-isoheptadecanoyl-sn-glycerol 3-phosphate  (cytosol)

61. 14-methyl-pentadecanoyl-ACP:[acyl-carrier-protein] transferase (rxn05456_c), EC 2.3.1.0
   CoA + 2 H+ + 14-methyl-pentadecanoyl-ACP <=> fa6coa + ACP  (cytosol)
   Genes: 1392007_._3_._peg_._1990

62. 3-methylbutanoyl-CoA:[acyl-carrier-protein] transferase (rxn05383_c), EC 2.3.1.0
   Isovaleryl-CoA + ACP <=> CoA + H+ + isovaleryl-ACP  (cytosol)
   Genes: 1392007_._3_._peg_._1990

63. 3-methylbutanoyl-ACP:malonyl-[acyl-carrier-protein] C-acyltransferase (decarboxylating) (rxn05384_c), EC 2.3.1.0
   Malonyl-acyl-carrierprotein- + isovaleryl-ACP => CO2 + ACP + 5-methyl-3-oxo-hexanoyl-ACP  (cytosol)
   Genes: (1392007_._3_._peg_._1288 or 1392007_._3_._peg_._1992) and 1392007_._3_._peg_._1988

64. 5-methyl-3-oxo-hexanoyl-ACP:NADP+ oxidoreductase (rxn05385_c), EC 1.1.1.0
   NADPH + H+ + 5-methyl-3-oxo-hexanoyl-ACP => NADP + 5-methyl-3-hydroxy-hexanoyl-ACP  (cytosol)

65. 5-methyl-3-hydroxy-hexanoyl-ACP hydro-lyase (rxn05386_c), EC 4.2.1.0
   5-methyl-3-hydroxy-hexanoyl-ACP => H2O + 5-methyl-trans-hex-2-enoyl-ACP  (cytosol)

66. 5-methyl-trans-hex-2-enoyl-ACP:NAD+ oxidoreductase (A-specific) (rxn05439_c), EC 1.3.1.0
   NADH + H+ + 5-methyl-trans-hex-2-enoyl-ACP => NAD + 5-methyl-hexanoyl-ACP  (cytosol)
   Genes: 1392007_._3_._peg_._1982

67. 5-methyl-hexanoyl-ACP:malonyl-[acyl-carrier-protein] C-acyltransferase (decarboxylating) (rxn05388_c), EC 2.3.1.0
   Malonyl-acyl-carrierprotein- + 5-methyl-hexanoyl-ACP => CO2 + ACP + 7-methyl-3-oxo-octanoyl-ACP  (cytosol)
   Genes: (1392007_._3_._peg_._1288 or 1392007_._3_._peg_._1992) and 1392007_._3_._peg_._1988

68. 7-methyl-3-oxo-octanoyl-ACP:NADP+ oxidoreductase (rxn05389_c), EC 1.1.1.0
   NADPH + H+ + 7-methyl-3-oxo-octanoyl-ACP => NADP + 7-methyl-3-hydroxy-octanoyl-ACP  (cytosol)

69. 7-methyl-3-hydroxy-octanoyl-ACP hydro-lyase (rxn05390_c), EC 4.2.1.0
   7-methyl-3-hydroxy-octanoyl-ACP => H2O + 7-methyl-trans-oct-2-enoyl-ACP  (cytosol)

70. 7-methyl-trans-oct-2-enoyl-ACP:NAD+ oxidoreductase (A-specific) (rxn05440_c), EC 1.3.1.0
   NADH + H+ + 7-methyl-trans-oct-2-enoyl-ACP => NAD + 7-methyl-octanoyl-ACP  (cytosol)
   Genes: 1392007_._3_._peg_._1982

71. 7-methyl-octanoyl-ACP:malonyl-[acyl-carrier-protein] C-acyltransferase (decarboxylating) (rxn05392_c), EC 2.3.1.0
   Malonyl-acyl-carrierprotein- + 7-methyl-octanoyl-ACP => CO2 + ACP + 9-methyl-3-oxo-decanoyl-ACP  (cytosol)
   Genes: (1392007_._3_._peg_._1288 or 1392007_._3_._peg_._1992) and 1392007_._3_._peg_._1988

72. 9-methyl-3-oxo-decanoyl-ACP:NADP+ oxidoreductase (rxn05393_c), EC 1.1.1.0
   NADPH + H+ + 9-methyl-3-oxo-decanoyl-ACP => NADP + 9-methyl-3-hydroxy-decanoyl-ACP  (cytosol)

73. 9-methyl-3-hydroxy-decanoyl-ACP hydro-lyase (rxn05394_c), EC 4.2.1.0
   9-methyl-3-hydroxy-decanoyl-ACP => H2O + 9-methyl-trans-dec-2-enoyl-ACP  (cytosol)

74. 9-methyl-trans-dec-2-enoyl-ACP:NAD+ oxidoreductase (A-specific) (rxn05441_c), EC 1.3.1.0
   NADH + H+ + 9-methyl-trans-dec-2-enoyl-ACP => NAD + 9-methyl-decanoyl-ACP  (cytosol)
   Genes: 1392007_._3_._peg_._1982

75. 9-methyl-decanoyl-ACP:malonyl-[acyl-carrier-protein] C-acyltransferase (decarboxylating) (rxn05396_c), EC 2.3.1.0
   Malonyl-acyl-carrierprotein- + 9-methyl-decanoyl-ACP => CO2 + ACP + 11-methyl-3-oxo-dodecanoyl-ACP  (cytosol)
   Genes: (1392007_._3_._peg_._1288 or 1392007_._3_._peg_._1992) and 1392007_._3_._peg_._1988

76. 11-methyl-3-oxo-dodecanoyl-ACP:NADP+ oxidoreductase (rxn05397_c), EC 1.1.1.0
   NADPH + H+ + 11-methyl-3-oxo-dodecanoyl-ACP => NADP + 11-methyl-3-hydroxy-dodecanoyl-ACP  (cytosol)

77. 11-methyl-3-hydroxy-dodecanoyl-ACP hydro-lyase (rxn05398_c), EC 4.2.1.0
   11-methyl-3-hydroxy-dodecanoyl-ACP => H2O + 11-methyl-trans-dodec-2-enoyl-ACP  (cytosol)

78. 11-methyl-trans-dodec-2-enoyl-ACP:NAD+ oxidoreductase (A-specific) (rxn05442_c), EC 1.3.1.0
   NADH + H+ + 11-methyl-trans-dodec-2-enoyl-ACP => NAD + 11-methyl-dodecanoyl-ACP  (cytosol)
   Genes: 1392007_._3_._peg_._1982

79. 11-methyl-dodecanoyl-ACP:malonyl-[acyl-carrier-protein] C-acyltransferase (decarboxylating) (rxn05400_c), EC 2.3.1.0
   Malonyl-acyl-carrierprotein- + 11-methyl-dodecanoyl-ACP => CO2 + ACP + 13-methyl-3-oxo-tetra-decanoyl-ACP  (cytosol)
   Genes: (1392007_._3_._peg_._1288 or 1392007_._3_._peg_._1992) and 1392007_._3_._peg_._1988

80. 13-methyl-3-oxo-tetra-decanoyl-ACP:NADP+ oxidoreductase (rxn05401_c), EC 1.1.1.0
   NADPH + H+ + 13-methyl-3-oxo-tetra-decanoyl-ACP => NADP + 13-methyl-3-hydroxy-tetra-decanoyl-ACP  (cytosol)

81. 13-methyl-3-hydroxy-tetra-decanoyl-ACP hydro-lyase (rxn05402_c), EC 4.2.1.0
   13-methyl-3-hydroxy-tetra-decanoyl-ACP => H2O + 13-methyl-trans-tetra-dec-2-enoyl-ACP  (cytosol)

82. 13-methyl-trans-tetra-dec-2-enoyl-ACP:NAD+ oxidoreductase (A-specific) (rxn05443_c), EC 1.3.1.0
   NADH + H+ + 13-methyl-trans-tetra-dec-2-enoyl-ACP => NAD + 13-methyl-tetra-decanoyl-ACP  (cytosol)
   Genes: 1392007_._3_._peg_._1982

83. 13-methyl-tetra-decanoyl-ACP:malonyl-[acyl-carrier-protein] C-acyltransferase (decarboxylating) (rxn05404_c), EC 2.3.1.0
   Malonyl-acyl-carrierprotein- + 13-methyl-tetra-decanoyl-ACP => CO2 + ACP + 15-methyl-3-oxo-hexa-decanoyl-ACP  (cytosol)
   Genes: (1392007_._3_._peg_._1288 or 1392007_._3_._peg_._1992) and 1392007_._3_._peg_._1988

84. 15-methyl-3-oxo-hexa-decanoyl-ACP:NADP+ oxidoreductase (rxn05405_c), EC 1.1.1.0
   NADPH + H+ + 15-methyl-3-oxo-hexa-decanoyl-ACP => NADP + 15-methyl-3-hydroxy-hexa-decanoyl-ACP  (cytosol)

85. 15-methyl-3-hydroxy-hexa-decanoyl-ACP hydro-lyase (rxn05406_c), EC 4.2.1.0
   15-methyl-3-hydroxy-hexa-decanoyl-ACP => H2O + 15-methyl-trans-hexa-dec-2-enoyl-ACP  (cytosol)

86. 15-methyl-trans-hexa-dec-2-enoyl-ACP:NAD+ oxidoreductase (A-specific) (rxn05444_c), EC 1.3.1.0
   NADH + H+ + 15-methyl-trans-hexa-dec-2-enoyl-ACP => NAD + 15-methyl-hexa-decanoyl-ACP  (cytosol)
   Genes: 1392007_._3_._peg_._1982

87. 4-methyl-3-oxo-hexanoyl-ACP:NADP+ oxidoreductase (rxn05360_c), EC 1.1.1.0
   NADPH + H+ + 4-methyl-3-oxo-hexanoyl-ACP => NADP + 4-methyl-3-hydroxy-hexanoyl-ACP  (cytosol)

88. 4-methyl-3-hydroxy-hexanoyl-ACP hydro-lyase (rxn05361_c), EC 4.2.1.0
   4-methyl-3-hydroxy-hexanoyl-ACP => H2O + 4-methyl-trans-hex-2-enoyl-ACP  (cytosol)

89. 4-methyl-trans-hex-2-enoyl-ACP:NAD+ oxidoreductase (A-specific) (rxn05433_c), EC 1.3.1.0
   NADH + H+ + 4-methyl-trans-hex-2-enoyl-ACP => NAD + 4-methyl-hexanoyl-ACP  (cytosol)
   Genes: 1392007_._3_._peg_._1982

90. 4-methyl-hexanoyl-ACP:malonyl-[acyl-carrier-protein] C-acyltransferase (decarboxylating) (rxn05363_c), EC 2.3.1.0
   Malonyl-acyl-carrierprotein- + 4-methyl-hexanoyl-ACP => CO2 + ACP + 6-methyl-3-oxo-octanoyl-ACP  (cytosol)
   Genes: (1392007_._3_._peg_._1288 or 1392007_._3_._peg_._1992) and 1392007_._3_._peg_._1988

91. 6-methyl-3-oxo-octanoyl-ACP:NADP+ oxidoreductase (rxn05364_c), EC 1.1.1.0
   NADPH + H+ + 6-methyl-3-oxo-octanoyl-ACP => NADP + 6-methyl-3-hydroxy-octanoyl-ACP  (cytosol)

92. 6-methyl-3-hydroxy-octanoyl-ACP hydro-lyase (rxn05365_c), EC 4.2.1.0
   6-methyl-3-hydroxy-octanoyl-ACP => H2O + 6-methyl-trans-oct-2-enoyl-ACP  (cytosol)

93. 6-methyl-trans-oct-2-enoyl-ACP:NAD+ oxidoreductase (A-specific) (rxn05434_c), EC 1.3.1.0
   NADH + H+ + 6-methyl-trans-oct-2-enoyl-ACP => NAD + 6-methyl-octanoyl-ACP  (cytosol)
   Genes: 1392007_._3_._peg_._1982

94. 6-methyl-octanoyl-ACP:malonyl-[acyl-carrier-protein] C-acyltransferase (decarboxylating) (rxn05367_c), EC 2.3.1.0
   Malonyl-acyl-carrierprotein- + 6-methyl-octanoyl-ACP => CO2 + ACP + 8-methyl-3-oxo-decanoyl-ACP  (cytosol)
   Genes: (1392007_._3_._peg_._1288 or 1392007_._3_._peg_._1992) and 1392007_._3_._peg_._1988

95. 8-methyl-3-oxo-decanoyl-ACP:NADP+ oxidoreductase (rxn05368_c), EC 1.1.1.0
   NADPH + H+ + 8-methyl-3-oxo-decanoyl-ACP => NADP + 8-methyl-3-hydroxy-decanoyl-ACP  (cytosol)

96. 8-methyl-3-hydroxy-decanoyl-ACP hydro-lyase (rxn05369_c), EC 4.2.1.0
   8-methyl-3-hydroxy-decanoyl-ACP => H2O + 8-methyl-trans-dec-2-enoyl-ACP  (cytosol)

97. 8-methyl-trans-dec-2-enoyl-ACP:NAD+ oxidoreductase (A-specific) (rxn05435_c), EC 1.3.1.0
   NADH + H+ + 8-methyl-trans-dec-2-enoyl-ACP => NAD + 8-methyl-decanoyl-ACP  (cytosol)
   Genes: 1392007_._3_._peg_._1982

98. 8-methyl-decanoyl-ACP:malonyl-[acyl-carrier-protein] C-acyltransferase (decarboxylating) (rxn05371_c), EC 2.3.1.0
   Malonyl-acyl-carrierprotein- + 8-methyl-decanoyl-ACP => CO2 + ACP + 10-methyl-3-oxo-dodecanoyl-ACP  (cytosol)
   Genes: (1392007_._3_._peg_._1288 or 1392007_._3_._peg_._1992) and 1392007_._3_._peg_._1988

99. 10-methyl-3-oxo-dodecanoyl-ACP:NADP+ oxidoreductase (rxn05372_c), EC 1.1.1.0
   NADPH + H+ + 10-methyl-3-oxo-dodecanoyl-ACP => NADP + 10-methyl-3-hydroxy-dodecanoyl-ACP  (cytosol)

100. 10-methyl-3-hydroxy-dodecanoyl-ACP hydro-lyase (rxn05373_c), EC 4.2.1.0
   10-methyl-3-hydroxy-dodecanoyl-ACP => H2O + 10-methyl-trans-dodec-2-enoyl-ACP  (cytosol)

101. 10-methyl-trans-dodec-2-enoyl-ACP:NAD+ oxidoreductase (A-specific) (rxn05436_c), EC 1.3.1.0
   NADH + H+ + 10-methyl-trans-dodec-2-enoyl-ACP => NAD + 10-methyl-dodecanoyl-ACP  (cytosol)
   Genes: 1392007_._3_._peg_._1982

102. 10-methyl-dodecanoyl-ACP:malonyl-[acyl-carrier-protein] C-acyltransferase (decarboxylating) (rxn05375_c), EC 2.3.1.0
   Malonyl-acyl-carrierprotein- + 10-methyl-dodecanoyl-ACP => CO2 + ACP + 12-methyl-3-oxo-tetra-decanoyl-ACP  (cytosol)
   Genes: (1392007_._3_._peg_._1288 or 1392007_._3_._peg_._1992) and 1392007_._3_._peg_._1988

103. 12-methyl-3-oxo-tetra-decanoyl-ACP:NADP+ oxidoreductase (rxn05376_c), EC 1.1.1.0
   NADPH + H+ + 12-methyl-3-oxo-tetra-decanoyl-ACP => NADP + 12-methyl-3-hydroxy-tetra-decanoyl-ACP  (cytosol)

104. 12-methyl-3-hydroxy-tetra-decanoyl-ACP hydro-lyase (rxn05377_c), EC 4.2.1.0
   12-methyl-3-hydroxy-tetra-decanoyl-ACP => H2O + 12-methyl-trans-tetra-dec-2-enoyl-ACP  (cytosol)

105. 12-methyl-trans-tetra-dec-2-enoyl-ACP:NAD+ oxidoreductase (A-specific) (rxn05437_c), EC 1.3.1.0
   NADH + H+ + 12-methyl-trans-tetra-dec-2-enoyl-ACP => NAD + 12-methyl-tetra-decanoyl-ACP  (cytosol)
   Genes: 1392007_._3_._peg_._1982

106. 12-methyl-tetra-decanoyl-ACP:malonyl-[acyl-carrier-protein] C-acyltransferase (decarboxylating) (rxn05379_c), EC 2.3.1.0
   Malonyl-acyl-carrierprotein- + 12-methyl-tetra-decanoyl-ACP => CO2 + ACP + 14-methyl-3-oxo-hexa-decanoyl-ACP  (cytosol)
   Genes: (1392007_._3_._peg_._1288 or 1392007_._3_._peg_._1992) and 1392007_._3_._peg_._1988

107. 14-methyl-3-oxo-hexa-decanoyl-ACP:NADP+ oxidoreductase (rxn05380_c), EC 1.1.1.0
   NADPH + H+ + 14-methyl-3-oxo-hexa-decanoyl-ACP => NADP + 14-methyl-3-hydroxy-hexa-decanoyl-ACP  (cytosol)

108. 14-methyl-3-hydroxy-hexa-decanoyl-ACP hydro-lyase (rxn05381_c), EC 4.2.1.0
   14-methyl-3-hydroxy-hexa-decanoyl-ACP => H2O + 14-methyl-trans-hexa-dec-2-enoyl-ACP  (cytosol)

109. 14-methyl-trans-hexa-dec-2-enoyl-ACP:NAD+ oxidoreductase (A-specific) (rxn05438_c), EC 1.3.1.0
   NADH + H+ + 14-methyl-trans-hexa-dec-2-enoyl-ACP => NAD + 14-methyl-hexa-decanoyl-ACP  (cytosol)
   Genes: 1392007_._3_._peg_._1982

110. DNA replication (rxn13783_c)
   => DNA replication  (cytosol)
   Genes: (1392007_._3_._peg_._1263 or 1392007_._3_._peg_._689) and 1392007_._3_._peg_._1257 and 1392007_._3_._peg_._1259 and 1392007_._3_._peg_._1260 and 1392007_._3_._peg_._1264 and 1392007_._3_._peg_._1840 and 1392007_._3_._peg_._1981 and 1392007_._3_._peg_._2043 and 1392007_._3_._peg_._2044 and 1392007_._3_._peg_._244 and 1392007_._3_._peg_._291 and 1392007_._3_._peg_._486 and 1392007_._3_._peg_._492 and 1392007_._3_._peg_._560 and 1392007_._3_._peg_._738 and 1392007_._3_._peg_._772 and 1392007_._3_._peg_._812 and 1392007_._3_._peg_._813 and 1392007_._3_._peg_._831

111. ATP:D-ribose-5-phosphate 1-phosphotransferase (rxn00771_c), EC 2.7.1.18
   ATP + H+ + ribose-5-phosphate <=> ADP + Ribose 1,5-bisphosphate  (cytosol)
   Genes: 1392007_._3_._peg_._119

112. rxn03463 (rxn03463_c), EC 2.4.99.8
   CMP-N-acetylneuraminate + GT1a <=> CMP + H+ + GQ1  (cytosol)
   Genes: 1392007_._3_._peg_._266

113. Acylneuraminyl hydrolase (rxn03465_c), EC 3.2.1.18
   Neu5Ac + GT1b <=> H2O + GQ1  (cytosol)
   Genes: 1392007_._3_._peg_._1584 or 1392007_._3_._peg_._1587

114. Lactose galactohydrolase (rxn00816_c), EC 3.2.1.108, 3.2.1.23
   H2O + LACT <=> D-Glucose + Galactose  (cytosol)
   Genes: 1392007_._3_._peg_._30 or 1392007_._3_._peg_._30

115. D-glucose aldose-ketose-isomerase (rxn00223_c), EC 5.3.1.5
   D-Glucose <=> D-Fructose  (cytosol)
   Genes: 1392007_._3_._peg_._1186

116. ATP:D-fructose 6-phosphotransferase (rxn00547_c), EC 2.7.1.1, 2.7.1.4
   ATP + D-Fructose <=> ADP + H+ + D-fructose-6-phosphate  (cytosol)
   Genes: 1392007_._3_._peg_._1493

117. ITP:D-fructose-6-phosphate 1-phosphotransferase (rxn00557_c), EC 2.7.1.11
   ITP + D-fructose-6-phosphate <=> H+ + IDP + D-fructose-1,6-bisphosphate  (cytosol)
   Genes: 1392007_._3_._peg_._439 or 1392007_._3_._peg_._766

118. UTP:D-fructose-6-phosphate 1-phosphotransferase (rxn00556_c), EC 2.7.1.11
   UTP + D-fructose-6-phosphate <=> UDP + H+ + D-fructose-1,6-bisphosphate  (cytosol)
   Genes: 1392007_._3_._peg_._439 or 1392007_._3_._peg_._766

119. ADP:D-fructose-6-phosphate 1-phosphotransferase (rxn04043_c), EC 2.7.1.146
   ADP + D-fructose-6-phosphate <=> AMP + 2 H+ + D-fructose-1,6-bisphosphate  (cytosol)
   Genes: 1392007_._3_._peg_._1171

120. CTP:D-fructose-6-phosphate 1-phosphotransferase (rxn00554_c), EC 2.7.1.11
   CTP + D-fructose-6-phosphate <=> H+ + CDP + D-fructose-1,6-bisphosphate  (cytosol)
   Genes: 1392007_._3_._peg_._439 or 1392007_._3_._peg_._766

121. D-Mannitol-1-phosphate:NAD+ 5-oxidoreductase (rxn00546_c), EC 1.1.1.17
   NAD + D-mannitol-1-phosphate <=> NADH + H+ + D-fructose-6-phosphate  (cytosol)
   Genes: 1392007_._3_._peg_._1784 or 1392007_._3_._peg_._1784

122. D-mannose-6-phosphate aldose-ketose-isomerase (rxn00559_c), EC 5.3.1.8
   D-mannose-6-phosphate <=> D-fructose-6-phosphate  (cytosol)
   Genes: 1392007_._3_._peg_._1276

123. D-glucose-6-phosphate aldose-ketose-isomerase (rxn00558_c), EC 5.3.1.9
   D-glucose-6-phosphate <=> D-fructose-6-phosphate  (cytosol)
   Genes: 1392007_._3_._peg_._1186

124. beta-glucosidase (methyl-alpha-D-glucoside) (rxn09978_c), EC 3.2.1.21
   H2O + alpha-Methyl-D-glucoside <=> D-Glucose + Methanol  (cytosol)
   Genes: 1392007_._3_._peg_._1584 or 1392007_._3_._peg_._1587

125. beta-glucosidase (rxn09979_c), EC 3.2.1.21
   H2O + beta-Methylglucoside <=> D-Glucose + Methanol  (cytosol)
   Genes: 1392007_._3_._peg_._1584 or 1392007_._3_._peg_._1587

126. Gal-beta1->3GalNAc-beta1->4Gal-beta1->4Glc-beta1->1'Cer galactohydrolase (rxn03462_c), EC 3.2.1.23
   H2O + GA1 <=> Galactose + GA2  (cytosol)
   Genes: 1392007_._3_._peg_._30

127. rxn06752 (rxn06752_c), EC 3.2.1.18
   H2O + GM2 <=> Neu5Ac + GA2  (cytosol)
   Genes: 1392007_._3_._peg_._1584 or 1392007_._3_._peg_._1587

128. rxn06394 (rxn06394_c), EC 3.2.1.18
   Neu5Ac + LacCer <=> H2O + GM3  (cytosol)
   Genes: 1392007_._3_._peg_._1584 or 1392007_._3_._peg_._1587

129. rxn03467 (rxn03467_c), EC 3.2.1.18
   H2O + GT1b <=> Neu5Ac + GD1b  (cytosol)
   Genes: 1392007_._3_._peg_._1584 or 1392007_._3_._peg_._1587

130. rxn06760 (rxn06760_c), EC 3.2.1.18
   Neu5Ac + GM1 <=> H2O + GD1a  (cytosol)
   Genes: 1392007_._3_._peg_._1584 or 1392007_._3_._peg_._1587

131. rxn03185 (rxn03185_c), EC 2.4.99.8
   CMP-N-acetylneuraminate + GD1a <=> CMP + H+ + GT1b  (cytosol)
   Genes: 1392007_._3_._peg_._266

132. rxn06759 (rxn06759_c), EC 2.4.99.8
   CMP-N-acetylneuraminate + GM1 <=> CMP + H+ + GD1b  (cytosol)
   Genes: 1392007_._3_._peg_._266

133. ATP:nucleoside-phosphate phosphotransferase (rxn05814_c), EC 2.7.4.4
   ATP + Nucleoside phosphate <=> ADP + NDP  (cytosol)
   Genes: 1392007_._3_._peg_._1629

134. myristoyl-lipoteichoic acid synthesis (n=24), unlinked, D-alanine substituted (rxn10317_c)
   24 ATP + 24 D-Alanine + Myristoyllipoteichoic acid (n=24), linked, unsubstituted => 24 PPi + 24 AMP + 50 H+ + Myristoyllipoteichoic acid (n=24), linked, D-alanine substituted  (cytosol)
   Genes: 1392007_._3_._peg_._1537

135. diacylglycerol kinase (n-C14:1) (rxn08296_c), EC 2.7.1.107
   ATP + 1,2-Diacyl-sn-glycerol ditetradec-7-enoyl <=> ADP + 1,2-ditetradec-7-enoyl-sn-glycerol 3-phosphate  (cytosol)
   Genes: 1392007_._3_._peg_._2052